A KEGG organism pathway
Organism: Clostridium intestinale (Prokaryotes > Bacteria > Clostridia > Clostridium)
Projected from a reference pathway through KEGG orthologs, so not all of it need apply to this organism.
Only part of this genome's gene assignments is listed here.

## Reaction sequence 1
1) IMP => Xanthosine 5'-phosphate. IMP + NAD+ + H2O <=> Xanthosine 5'-phosphate + NADH + H+ (R01130, EC 1.1.1.205). Catalysed by IMP dehydrogenase: guaB (HZF06_20205).
2) Xanthosine 5'-phosphate => GMP. ATP + Xanthosine 5'-phosphate + Ammonia <=> AMP + Diphosphate + GMP (R01230, EC 6.3.5.2). Catalysed by GMP synthase (glutamine-hydrolysing): guaA (HZF06_20200). Alternatively: ATP + Xanthosine 5'-phosphate + L-Glutamine + H2O <=> AMP + Diphosphate + GMP + L-Glutamate (R01231, EC 6.3.5.2). Catalysed by GMP synthase (glutamine-hydrolysing): guaA.
3) GMP <=> GDP. ATP + GMP <=> ADP + GDP (R00332, EC 2.7.4.8). Catalysed by guanylate kinase: gmk (HZF06_10375).
4) GDP <=> GTP. ATP + GDP <=> ADP + GTP (R00330, EC 2.7.4.6). Catalysed by nucleoside-diphosphate kinase: ndk (HZF06_15500).

## Reaction sequence 2 (genes listed for only part of it)
1) ADP => dADP. Reaction R02017.
2) dADP <=> dATP. ATP + dADP <=> ADP + dATP (R01137, EC 2.7.4.6). Catalysed by nucleoside-diphosphate kinase: ndk.
3) New starting compound: GDP => dGDP. Reaction R02019.
4) dGDP <=> dGTP. ATP + dGDP <=> ADP + dGTP (R01857, EC 2.7.4.6). Catalysed by nucleoside-diphosphate kinase: ndk.
5) New starting compound: CDP => dCDP. Reaction R02024.
6) dCDP <=> dCTP. ATP + dCDP <=> ADP + dCTP (R02326, EC 2.7.4.6). Catalysed by nucleoside-diphosphate kinase: ndk.
7) New starting compound: UDP <=> dUDP. Reaction R02018.
8) dUDP <=> dUTP. ATP + dUDP <=> ADP + dUTP (R02331, EC 2.7.4.6). Catalysed by nucleoside-diphosphate kinase: ndk.

## Reaction sequence 3 (genes listed for only part of it)
1) AMP => IMP. Reaction R00181.
2) IMP => Inosine. IMP + H2O <=> Inosine + Orthophosphate (R01126, EC 3.1.3.5). Catalysed by 2',3'-cyclic-nucleotide 2'-phosphodiesterase / 3'-nucleotidase / 5'-nucleotidase: HZF06_17410.
3) From the substrate of step 1: AMP => Adenosine. AMP + H2O <=> Adenosine + Orthophosphate (R00183, EC 3.1.3.5). Catalysed by 2',3'-cyclic-nucleotide 2'-phosphodiesterase / 3'-nucleotidase / 5'-nucleotidase: HZF06_17410.
4) Adenosine => Inosine. Adenosine + H2O <=> Inosine + Ammonia (R01560, EC 3.5.4.4). Catalysed by adenosine deaminase: HZF06_05515; purine-nucleoside/S-methyl-5'-thioadenosine phosphorylase / adenosine deaminase: pgeF (HZF06_09955).
5) Inosine <=> Hypoxanthine. Inosine + Orthophosphate <=> Hypoxanthine + alpha-D-Ribose 1-phosphate (R01863, EC 2.4.2.1). Catalysed by purine-nucleoside/S-methyl-5'-thioadenosine phosphorylase / adenosine deaminase: pgeF.
6) Hypoxanthine => Xanthine. Reaction R01768 or R01769.
7) Xanthine => Urate. Reaction R02103 or R02107.

## Reaction sequence 4 (genes listed for only part of it)
1) GMP => Guanosine. GMP + H2O <=> Guanosine + Orthophosphate (R01227, EC 3.1.3.5). Catalysed by 2',3'-cyclic-nucleotide 2'-phosphodiesterase / 3'-nucleotidase / 5'-nucleotidase: HZF06_17410.
2) Guanosine <=> Guanine. Guanosine + Orthophosphate <=> Guanine + alpha-D-Ribose 1-phosphate (R02147, EC 2.4.2.1). Catalysed by purine-nucleoside/S-methyl-5'-thioadenosine phosphorylase / adenosine deaminase: pgeF.
3) Guanine => Xanthine. Guanine + H2O <=> Xanthine + Ammonia (R01676, EC 3.5.4.3). Catalysed by guanine deaminase: guaD (HZF06_17525).
4) Xanthine => Urate. Reaction R02103 or R02107.

## Further reactions
* dTDP <=> dTTP. ATP + dTDP <=> ADP + dTTP (R02093, EC 2.7.4.6). Catalysed by nucleoside-diphosphate kinase: ndk.
* ADP <=> ATP. ATP + NDP <=> ADP + Nucleoside triphosphate (R00331, EC 2.7.4.6). Catalysed by nucleoside-diphosphate kinase: ndk.
* UDP <=> UTP. ATP + UDP <=> ADP + UTP (R00156, EC 2.7.4.6). Catalysed by nucleoside-diphosphate kinase: ndk.
* CTP <=> CDP. ATP + CDP <=> ADP + CTP (R00570, EC 2.7.4.6). Catalysed by nucleoside-diphosphate kinase: ndk.
* Hypoxanthine => IMP. IMP + Diphosphate <=> Hypoxanthine + 5-Phospho-alpha-D-ribose 1-diphosphate (R01132, EC 2.4.2.8). Catalysed by hypoxanthine phosphoribosyltransferase: hpt (HZF06_15420), hpt (HZF06_21645).
* GMP => IMP. IMP + Ammonia + NADP+ <=> GMP + NADPH + H+ (R01134, EC 1.7.1.7). Catalysed by GMP reductase: guaC (HZF06_07340).
* dGMP => Deoxyguanosine. dGMP + H2O <=> Deoxyguanosine + Orthophosphate (R01968, EC 3.1.3.5). Catalysed by 2',3'-cyclic-nucleotide 2'-phosphodiesterase / 3'-nucleotidase / 5'-nucleotidase: HZF06_17410.
* Guanine => GMP. GMP + Diphosphate <=> Guanine + 5-Phospho-alpha-D-ribose 1-diphosphate (R01229, EC 2.4.2.8). Catalysed by hypoxanthine phosphoribosyltransferase: hpt.
* dGMP <=> dGDP. ATP + dGMP <=> ADP + dGDP (R02090, EC 2.7.4.8). Catalysed by guanylate kinase: gmk.
* Uracil => UMP. UMP + Diphosphate <=> Uracil + 5-Phospho-alpha-D-ribose 1-diphosphate (R00966, EC 2.4.2.9). Catalysed by uracil phosphoribosyltransferase: upp (HZF06_19540); pyrimidine operon attenuation protein / uracil phosphoribosyltransferase: pyrR (HZF06_14615).
* UMP => Uridine. UMP + H2O <=> Uridine + Orthophosphate (R00963, EC 3.1.3.5). Catalysed by 2',3'-cyclic-nucleotide 2'-phosphodiesterase / 3'-nucleotidase / 5'-nucleotidase: HZF06_17410.
* Uridine <=> Uracil. Uridine + Orthophosphate <=> Uracil + alpha-D-Ribose 1-phosphate (R01876, EC 2.4.2.2). Catalysed by pyrimidine-nucleoside phosphorylase: HZF06_14400.
* CMP => Cytidine. CMP + H2O <=> Cytidine + Orthophosphate (R00511, EC 3.1.3.5). Catalysed by 2',3'-cyclic-nucleotide 2'-phosphodiesterase / 3'-nucleotidase / 5'-nucleotidase: HZF06_17410.
* Cytidine => Uridine. Cytidine + H2O <=> Uridine + Ammonia (R01878, EC 3.5.4.5). Catalysed by cytidine deaminase: HZF06_16420.
* Cytidine <=> Cytosine. Cytidine + Orthophosphate <=> Cytosine + alpha-D-Ribose 1-phosphate (R02296, EC 2.4.2.2). Catalysed by pyrimidine-nucleoside phosphorylase: HZF06_14400.
* dCMP => dUMP. dCMP + H2O <=> dUMP + Ammonia (R01663, EC 3.5.4.12). Catalysed by dCMP deaminase: HZF06_01125.
* dUMP => Deoxyuridine. dUMP + H2O <=> Deoxyuridine + Orthophosphate (R02102, EC 3.1.3.5). Catalysed by 2',3'-cyclic-nucleotide 2'-phosphodiesterase / 3'-nucleotidase / 5'-nucleotidase: HZF06_17410.
* dCMP => Deoxycytidine. dCMP + H2O <=> Deoxycytidine + Orthophosphate (R01664, EC 3.1.3.5). Catalysed by 2',3'-cyclic-nucleotide 2'-phosphodiesterase / 3'-nucleotidase / 5'-nucleotidase: HZF06_17410.
* Deoxycytidine => Deoxyuridine. Deoxycytidine + H2O <=> Deoxyuridine + Ammonia (R02485, EC 3.5.4.5). Catalysed by cytidine deaminase: HZF06_16420.
* dTMP => Thymidine. dTMP + H2O <=> Thymidine + Orthophosphate (R01569, EC 3.1.3.5). Catalysed by 2',3'-cyclic-nucleotide 2'-phosphodiesterase / 3'-nucleotidase / 5'-nucleotidase: HZF06_17410.
* Thymidine <=> Thymine. Thymidine + Orthophosphate <=> Thymine + 2-Deoxy-D-ribose 1-phosphate (R01570, EC 2.4.2.2). Catalysed by pyrimidine-nucleoside phosphorylase: HZF06_14400.
* Adenosine <=> Adenine. Adenosine + Orthophosphate <=> Adenine + alpha-D-Ribose 1-phosphate (R01561, EC 2.4.2.1). Catalysed by purine-nucleoside/S-methyl-5'-thioadenosine phosphorylase / adenosine deaminase: pgeF.
* Xanthine => Xanthosine 5'-phosphate. Xanthosine 5'-phosphate + Diphosphate <=> Xanthine + 5-Phospho-alpha-D-ribose 1-diphosphate (R02142, EC 2.4.2.8). Catalysed by hypoxanthine phosphoribosyltransferase: hpt.
* Xanthosine 5'-phosphate => Xanthosine. Xanthosine 5'-phosphate + H2O <=> Xanthosine + Orthophosphate (R02719, EC 3.1.3.5). Catalysed by 2',3'-cyclic-nucleotide 2'-phosphodiesterase / 3'-nucleotidase / 5'-nucleotidase: HZF06_17410.
* dIDP <=> dITP. ATP + dIDP <=> ADP + dITP (R03530, EC 2.7.4.6). Catalysed by nucleoside-diphosphate kinase: ndk.
* 2'-Deoxyinosine 5'-phosphate => Deoxyinosine. 2'-Deoxyinosine 5'-phosphate + H2O <=> Deoxyinosine + Orthophosphate (R12958, EC 3.1.3.5). Catalysed by 2',3'-cyclic-nucleotide 2'-phosphodiesterase / 3'-nucleotidase / 5'-nucleotidase: HZF06_17410.
* IDP <=> ITP. ATP + IDP <=> ADP + ITP (R00722, EC 2.7.4.6). Catalysed by nucleoside-diphosphate kinase: ndk.
* dAMP => Deoxyadenosine. dAMP + H2O <=> Deoxyadenosine + Orthophosphate (R02088, EC 3.1.3.5). Catalysed by 2',3'-cyclic-nucleotide 2'-phosphodiesterase / 3'-nucleotidase / 5'-nucleotidase: HZF06_17410.
* Deoxyadenosine => Deoxyinosine. Deoxyadenosine + H2O <=> Deoxyinosine + Ammonia (R02556, EC 3.5.4.4). Catalysed by adenosine deaminase: HZF06_05515.

This pathway is Nucleotide metabolism - Clostridium intestinale.
KEGG pathway cint01232
Class: Pathway map

## Modules complete in this genome
* Adenine ribonucleotide biosynthesis, IMP => ADP,ATP (M00049)
* Guanine ribonucleotide biosynthesis, IMP => GDP,GTP (M00050)
* Pyrimidine deoxyribonucleotide biosynthesis, UDP => dTTP (M00938)
